Biotin metabolism in Corynebacterium ulcerans
Subsystem of 65058.66 (emmamglass/PATHGENN), a genome-scale metabolic model of Corynebacterium ulcerans. It holds 7 reactions and 10 genes.
The model file names no subsystems; reactions are grouped by the subsystem or pathway that their identifiers have in BiGG, VMH, KEGG or MetaCyc, so a group may be only a fragment of its pathway.
The model names genes by KEGG entries, such as lsh:CAB17_07030. These are probably homologs, not this organism's own genes.

reaction | equation | compartment | EC | gene rule | PMID
S-Adenosyl-L-Methionine:Malonyl-Coa O-Methyltransferase | Malonyl-CoA + S-Adenosyl-L-methionine <=> Malonyl-CoA methyl ester + S-Adenosyl-homocysteine | cytosol | 2.1.1.197 | lsh:CAB17_07030 or vpk:M636_16205 | -
6-Carboxyhyxanoate:CoA ligase (AMP-forming) | Pimelate + ATP + CoA => Pimeloyl-CoA + PPi + AMP + H+ | cytosol | 6.2.1.14 | cuc:CULC809_01277 | -
6-Carboxyhexanoyl-Coa:L-Alanine C-Carboxyhexanoyltransferase (Decarboxylating) | Pimeloyl-CoA + L-Alanine + H+ <=> 8-Amino-7-oxononanoate + CoA + CO2 | cytosol | 2.3.1.47 | cue:CULC0102_1407 | -
7,8-diaminonanoate transaminase | 8-Amino-7-oxononanoate + S-Adenosyl-L-methionine <=> S-Adenosyl-4-methylthio-2-oxobutanoate + 7-8-Diaminononanoate | cytosol | 2.6.1.62 | cun:Cul210932_1082 | -
7,8-Diaminononanoate:carbon-dioxide cyclo-ligase | 7-8-Diaminononanoate + ATP + CO2 => Dethiobiotin + ADP + Phosphate + 3 H+ | cytosol | 6.3.3.3 | cul:CULC22_01046 or cuc:CULC809_01028 or sgl:SG1466 | -
Biotin:CoA ligase (AMP-forming) | BIOT + ATP => Biotinyl-5-AMP + PPi | cytosol | 6.2.1.11, 6.3.4.10, 6.3.4.11 | dga:DEGR_01000 or cun:Cul210932_0564 | -
Biotinyl-5'-AMP:apo-[carboxylase] ligase (AMP-forming) | Apo-[carboxylase] + Biotinyl-5-AMP <=> AMP + 2 H+ + Holo-[carboxylase] | cytosol | 6.3.4.10, 6.3.4.11, 6.3.4.15 | dga:DEGR_01000 or cun:Cul210932_0564 | -